Metabolic pathways - Streptococcus pasteurianus (part 3 of 5)
KEGG pathway stb01100
Organism: Streptococcus pasteurianus (Prokaryotes > Bacteria > Bacilli > Streptococcus)
Derived from the reference map by orthology, which does not show that the pathway is active here.

Lysine biosynthesis, acetyl-DAP pathway, aspartate => lysine (module M00525, partly present)
Step 1: L-Aspartate <=> 4-Phospho-L-aspartate. Reaction R00480 (lysC), as in step 1 of module M00017.
Step 2: 4-Phospho-L-aspartate <=> L-Aspartate 4-semialdehyde. Reaction R02291 (asd), as in step 2 of module M00017.
Step 3: L-Aspartate 4-semialdehyde <=> (2S,4S)-4-Hydroxy-2,3,4,5-tetrahydrodipicolinate. Reaction R10147 (dapA.1, dapA.2), as in step 3 of module M00016.
Step 4: (2S,4S)-4-Hydroxy-2,3,4,5-tetrahydrodipicolinate <=> 2,3,4,5-Tetrahydrodipicolinate. Reaction R04198 (dapB), as in step 4 of module M00016. Alternatively: Reaction R04199 (dapB), as in step 4 of module M00016.
Step 5: 2,3,4,5-Tetrahydrodipicolinate <=> N-Acetyl-L-2-amino-6-oxopimelate. Reaction R04364. No gene is listed for this step.
Step 6: N-Acetyl-L-2-amino-6-oxopimelate <=> N6-Acetyl-LL-2,6-diaminoheptanedioate. N6-Acetyl-LL-2,6-diaminoheptanedioate + 2-Oxoglutarate <=> N-Acetyl-L-2-amino-6-oxopimelate + L-Glutamate (R04467, EC 2.6.1.-). Catalysed by aminotransferase: patA (SGPB_0023).
Step 7: N6-Acetyl-LL-2,6-diaminoheptanedioate <=> LL-2,6-Diaminoheptanedioate. N6-Acetyl-LL-2,6-diaminoheptanedioate + H2O <=> Acetate + LL-2,6-Diaminoheptanedioate (R02733, EC 3.5.1.47). Catalysed by N-acetyldiaminopimelate deacetylase: SGPB_1889.
Step 8: LL-2,6-Diaminoheptanedioate <=> meso-2,6-Diaminoheptanedioate. Reaction R02735. No gene is listed for this step.
Step 9: meso-2,6-Diaminoheptanedioate <=> L-Lysine. Reaction R00451 (lysA), as in step 9 of module M00016.

De novo pyrimidine biosynthesis, glutamine (+ PRPP) => UMP (module M00051, partly present)
Step 1: L-Glutamine <=> Carbamoyl phosphate. 2 ATP + L-Glutamine + HCO3- + H2O <=> 2 ADP + Orthophosphate + L-Glutamate + Carbamoyl phosphate (R00575, EC 6.3.5.5). Catalysed by carbamoyl-phosphate synthase large subunit: carB (SGPB_1255); carbamoyl-phosphate synthase small subunit: carA (SGPB_1256).
Step 2: Carbamoyl phosphate <=> N-Carbamoyl-L-aspartate. Carbamoyl phosphate + L-Aspartate <=> Orthophosphate + N-Carbamoyl-L-aspartate (R01397, EC 2.1.3.2). Catalysed by aspartate carbamoyltransferase catalytic subunit: pyrB (SGPB_1257).
Step 3: N-Carbamoyl-L-aspartate <=> (S)-Dihydroorotate. (S)-Dihydroorotate + H2O <=> N-Carbamoyl-L-aspartate (R01993, EC 3.5.2.3). Catalysed by dihydroorotase: pyrC (SGPB_0840).
Step 4: (S)-Dihydroorotate <=> Orotate. (S)-Dihydroorotate + Fumarate <=> Orotate + Succinate (R01867, EC 1.3.98.1). Catalysed by dihydroorotate dehydrogenase (fumarate): pyrD.1 (SGPB_0508). Alternatively: (S)-Dihydroorotate + NAD+ <=> Orotate + H+ + NADH (R01869, EC 1.3.1.14). Catalysed by dihydroorotate dehydrogenase electron transfer subunit: pyrK (SGPB_0832); dihydroorotate dehydrogenase (NAD+) catalytic subunit: pyrD.2 (SGPB_0833).
Step 5: Orotate + 5-Phospho-alpha-D-ribose 1-diphosphate <=> Orotidine 5'-phosphate. Orotidine 5'-phosphate + Diphosphate <=> Orotate + 5-Phospho-alpha-D-ribose 1-diphosphate (R01870, EC 2.4.2.10). Catalysed by orotate phosphoribosyltransferase: pyrE (SGPB_0836).
Step 6: Orotidine 5'-phosphate <=> UMP. Orotidine 5'-phosphate <=> UMP + CO2 (R00965, EC 4.1.1.23). Catalysed by orotidine-5'-phosphate decarboxylase: pyrF (SGPB_0834).

Shikimate pathway, phosphoenolpyruvate + erythrose-4P => chorismate (module M00022, partly present)
Step 1: Phosphoenolpyruvate + D-Erythrose 4-phosphate <=> 2-Dehydro-3-deoxy-D-arabino-heptonate 7-phosphate. Phosphoenolpyruvate + D-Erythrose 4-phosphate + H2O <=> 2-Dehydro-3-deoxy-D-arabino-heptonate 7-phosphate + Orthophosphate (R01826, EC 2.5.1.54). Catalysed by 3-deoxy-7-phosphoheptulonate synthase: aroF (SGPB_1718), aroG (SGPB_1719).
Step 2: 2-Dehydro-3-deoxy-D-arabino-heptonate 7-phosphate <=> 3-Dehydroquinate. 2-Dehydro-3-deoxy-D-arabino-heptonate 7-phosphate <=> 3-Dehydroquinate + Orthophosphate (R03083, EC 4.2.3.4). Catalysed by 3-dehydroquinate synthase: aroB (SGPB_1276).
Step 3: 3-Dehydroquinate <=> 3-Dehydroshikimate. 3-Dehydroquinate <=> 3-Dehydroshikimate + H2O (R03084, EC 4.2.1.10). Catalysed by 3-dehydroquinate dehydratase I: aroD (SGPB_1278).
Step 4: 3-Dehydroshikimate <=> Shikimate. Reaction R02413. No gene is listed for this step.
Step 5: Shikimate <=> Shikimate 3-phosphate. ATP + Shikimate <=> ADP + Shikimate 3-phosphate (R02412, EC 2.7.1.71). Catalysed by shikimate kinase: aroK (SGPB_1336).
Step 6: Shikimate 3-phosphate <=> 5-O-(1-Carboxyvinyl)-3-phosphoshikimate. Phosphoenolpyruvate + Shikimate 3-phosphate <=> Orthophosphate + 5-O-(1-Carboxyvinyl)-3-phosphoshikimate (R03460, EC 2.5.1.19). Catalysed by 3-phosphoshikimate 1-carboxyvinyltransferase: aroA (SGPB_1337).
Step 7: 5-O-(1-Carboxyvinyl)-3-phosphoshikimate <=> Chorismate. 5-O-(1-Carboxyvinyl)-3-phosphoshikimate <=> Chorismate + Orthophosphate (R01714, EC 4.2.3.5). Catalysed by chorismate synthase: aroC (SGPB_1275).

Pimeloyl-ACP biosynthesis, BioC-BioH pathway, malonyl-ACP => pimeloyl-ACP (module M00572, partly present)
Step 1: Malonyl-[acyl-carrier protein] <=> Malonyl-[acp] methyl ester. Reaction R09543. No gene is listed for this step.
Step 2: Malonyl-[acp] methyl ester <=> 3-Ketoglutaryl-[acp] methyl ester. Malonyl-[acp] methyl ester + Malonyl-[acyl-carrier protein] <=> 3-Ketoglutaryl-[acp] methyl ester + CO2 + Acyl-carrier protein (R10115, EC 2.3.1.179). Catalysed by 3-oxoacyl-[acyl-carrier-protein] synthase II: fabF.
Step 3: 3-Ketoglutaryl-[acp] methyl ester <=> 3-Hydroxyglutaryl-[acp] methyl ester. 3-Ketoglutaryl-[acp] methyl ester + NADPH + H+ <=> 3-Hydroxyglutaryl-[acp] methyl ester + NADP+ (R10116, EC 1.1.1.100). Catalysed by 3-oxoacyl-[acyl-carrier protein] reductase: fabG.1, fabG.2.
Step 4: 3-Hydroxyglutaryl-[acp] methyl ester <=> Enoylglutaryl-[acp] methyl ester. 3-Hydroxyglutaryl-[acp] methyl ester <=> Enoylglutaryl-[acp] methyl ester + H2O (R10117, EC 4.2.1.59). Catalysed by 3-hydroxyacyl-[acyl-carrier-protein] dehydratase: fabZ.
Step 5: Enoylglutaryl-[acp] methyl ester <=> Glutaryl-[acp] methyl ester. Reaction R10118. No gene is listed for this step.
Step 6: Glutaryl-[acp] methyl ester <=> 3-Ketopimeloyl-[acp] methyl ester. Glutaryl-[acp] methyl ester + Malonyl-[acyl-carrier protein] <=> 3-Ketopimeloyl-[acp] methyl ester + CO2 + Acyl-carrier protein (R10119, EC 2.3.1.179). Catalysed by 3-oxoacyl-[acyl-carrier-protein] synthase II: fabF.
Step 7: 3-Ketopimeloyl-[acp] methyl ester <=> 3-Hydroxypimeloyl-[acp] methyl ester. 3-Ketopimeloyl-[acp] methyl ester + NADPH + H+ <=> 3-Hydroxypimeloyl-[acp] methyl ester + NADP+ (R10120, EC 1.1.1.100). Catalysed by 3-oxoacyl-[acyl-carrier protein] reductase: fabG.1, fabG.2.
Step 8: 3-Hydroxypimeloyl-[acp] methyl ester <=> Enoylpimeloyl-[acp] methyl ester. 3-Hydroxypimeloyl-[acp] methyl ester <=> Enoylpimeloyl-[acp] methyl ester + H2O (R10121, EC 4.2.1.59). Catalysed by 3-hydroxyacyl-[acyl-carrier-protein] dehydratase: fabZ.
Step 9: Enoylpimeloyl-[acp] methyl ester <=> Pimeloyl-[acyl-carrier protein] methyl ester. Reaction R10122. No gene is listed for this step.
Step 10: Pimeloyl-[acyl-carrier protein] methyl ester <=> Pimeloyl-[acyl-carrier protein]. Reaction R09725. No gene is listed for this step.

C5 isoprenoid biosynthesis, mevalonate pathway (module M00095, partly present)
Step 1: Acetyl-CoA <=> Acetoacetyl-CoA. Reaction R00238. No gene is listed for this step.
Step 2: Acetoacetyl-CoA + Acetyl-CoA <=> (S)-3-Hydroxy-3-methylglutaryl-CoA. (S)-3-Hydroxy-3-methylglutaryl-CoA + CoA <=> Acetyl-CoA + H2O + Acetoacetyl-CoA (R01978, EC 2.3.3.10). Catalysed by hydroxymethylglutaryl-CoA synthase: mvaS (SGPB_1169).
Step 3: (S)-3-Hydroxy-3-methylglutaryl-CoA <=> (R)-Mevalonate. Reaction R02082. No gene is listed for this step.
Step 4: (R)-Mevalonate <=> (R)-5-Phosphomevalonate. ATP + (R)-Mevalonate <=> ADP + (R)-5-Phosphomevalonate (R02245, EC 2.7.1.36). Catalysed by mevalonate kinase: mvaK1 (SGPB_1176).
Step 5: (R)-5-Phosphomevalonate <=> (R)-5-Diphosphomevalonate. ATP + (R)-5-Phosphomevalonate <=> ADP + (R)-5-Diphosphomevalonate (R03245, EC 2.7.4.2). Catalysed by phosphomevalonate kinase: mvaK2 (SGPB_1174).
Step 6: (R)-5-Diphosphomevalonate <=> Isopentenyl diphosphate. ATP + (R)-5-Diphosphomevalonate <=> ADP + Orthophosphate + Isopentenyl diphosphate + CO2 (R01121, EC 4.1.1.33). Catalysed by diphosphomevalonate decarboxylase: mvaD (SGPB_1175).
Step 7: Isopentenyl diphosphate <=> Dimethylallyl diphosphate (R01123, EC 5.3.3.2). Catalysed by isopentenyl-diphosphate Delta-isomerase: idi (SGPB_1173).

Glucuronate degradation, glucuronate => pyruvate + glyceraldehyde-3P (module M00061, partly present)
Step 1: D-Glucuronate <=> D-Fructuronate (R01482, EC 5.3.1.12). Catalysed by glucuronate isomerase: uxaC (SGPB_0959).
Step 2: D-Fructuronate <=> D-Mannonate. Reaction R02454. No gene is listed for this step.
Step 3: D-Mannonate <=> 2-Dehydro-3-deoxy-D-gluconate. D-Mannonate <=> 2-Dehydro-3-deoxy-D-gluconate + H2O (R05606, EC 4.2.1.8). Catalysed by mannonate dehydratase: uxuA (SGPB_0958).
Step 4: 2-Dehydro-3-deoxy-D-gluconate <=> 2-Dehydro-3-deoxy-6-phospho-D-gluconate. ATP + 2-Dehydro-3-deoxy-D-gluconate <=> ADP + 2-Dehydro-3-deoxy-6-phospho-D-gluconate (R01541, EC 2.7.1.45). Catalysed by 2-dehydro-3-deoxygluconokinase: kdgK (SGPB_0963).
Step 5: 2-Dehydro-3-deoxy-6-phospho-D-gluconate <=> Pyruvate + D-Glyceraldehyde 3-phosphate. 2-Dehydro-3-deoxy-6-phospho-D-gluconate <=> D-Glyceraldehyde 3-phosphate + Pyruvate (R05605, EC 4.1.2.14). Catalysed by 2-dehydro-3-deoxyphosphogluconate aldolase / (4S)-4-hydroxy-2-oxoglutarate aldolase: kdgA.1 (SGPB_0960), kdgA.2 (SGPB_1908).

NAD biosynthesis, aspartate => quinolinate => NAD (module M00115, partly present)
Step 1: L-Aspartate <=> Iminoaspartate. L-Aspartate + Oxygen <=> Iminoaspartate + Hydrogen peroxide (R00481, EC 1.4.3.16). Catalysed by L-aspartate oxidase: nadB (SGPB_1768).
Step 2: Iminoaspartate <=> Quinolinate. Quinolinate + 2 H2O + Orthophosphate <=> Iminoaspartate + Glycerone phosphate (R04292, EC 2.5.1.72). Catalysed by quinolinate synthase: nadA (SGPB_1769).
Step 3: Quinolinate <=> Nicotinate D-ribonucleotide. Nicotinate D-ribonucleotide + Diphosphate + CO2 <=> Quinolinate + 5-Phospho-alpha-D-ribose 1-diphosphate (R03348, EC 2.4.2.19). Catalysed by nicotinate-nucleotide pyrophosphorylase (carboxylating): nadC (SGPB_1767).
Step 4: Nicotinate D-ribonucleotide <=> Deamino-NAD+. ATP + Nicotinate D-ribonucleotide <=> Diphosphate + Deamino-NAD+ (R03005, EC 2.7.7.18). Catalysed by nicotinate-nucleotide adenylyltransferase: nadD (SGPB_1694).
Step 5: Deamino-NAD+ <=> NAD+. Reaction R00189 or R00257. No gene is listed for this step.

Phenylalanine biosynthesis, chorismate => phenylpyruvate => phenylalanine (module M00024, partly present)
Step 1: Chorismate <=> Prephenate (R01715, EC 5.4.99.5). Catalysed by chorismate mutase: aroH (SGPB_1381).
Step 2: Prephenate <=> Phenylpyruvate. Prephenate <=> Phenylpyruvate + H2O + CO2 (R01373, EC 4.2.1.51). Catalysed by prephenate dehydratase: pheA (SGPB_1335).
Step 3: Phenylpyruvate <=> L-Phenylalanine. L-Phenylalanine + 2-Oxoglutarate <=> Phenylpyruvate + L-Glutamate (R00694, EC 2.6.1.9). Catalysed by histidinol-phosphate aminotransferase: hisC.

Tyrosine biosynthesis, chorismate => HPP => tyrosine (module M00025, partly present)
Step 1: Chorismate <=> Prephenate. Reaction R01715 (aroH), as in step 1 of module M00024.
Step 2: Prephenate <=> 3-(4-Hydroxyphenyl)pyruvate. Prephenate + NAD+ <=> 3-(4-Hydroxyphenyl)pyruvate + CO2 + NADH + H+ (R01728, EC 1.3.1.12). Catalysed by prephenate dehydrogenase: tyrA (SGPB_1274).
Step 3: 3-(4-Hydroxyphenyl)pyruvate <=> L-Tyrosine. L-Tyrosine + 2-Oxoglutarate <=> 3-(4-Hydroxyphenyl)pyruvate + L-Glutamate (R00734, EC 2.6.1.9). Catalysed by histidinol-phosphate aminotransferase: hisC.

Isoleucine biosynthesis, pyruvate => 2-oxobutanoate (module M00535, partly present)
Step 1: Pyruvate <=> (R)-2-Methylmalate. Reaction R07399. No gene is listed for this step.
Step 2: (R)-2-Methylmalate <=> 2-Methylmaleate. (R)-2-Methylmalate <=> 2-Methylmaleate + H2O (R03896, EC 4.2.1.35). Catalysed by 3-isopropylmalate/(R)-2-methylmalate dehydratase large subunit: leuC; 3-isopropylmalate/(R)-2-methylmalate dehydratase small subunit: leuD.
Step 3: 2-Methylmaleate <=> D-erythro-3-Methylmalate. 2-Methylmaleate + H2O <=> D-erythro-3-Methylmalate (R03898, EC 4.2.1.35). Catalysed by 3-isopropylmalate/(R)-2-methylmalate dehydratase large subunit: leuC; 3-isopropylmalate/(R)-2-methylmalate dehydratase small subunit: leuD.
Step 4: D-erythro-3-Methylmalate <=> 2-Oxobutanoate. 2-Oxobutanoate + CO2 + NADH + H+ <=> D-erythro-3-Methylmalate + NAD+ (R00994, EC 1.1.1.85). Catalysed by 3-isopropylmalate dehydrogenase: leuB.

Cysteine biosynthesis, methionine => cysteine (module M00609, partly present)
Step 1: L-Methionine <=> S-Adenosyl-L-methionine. Orthophosphate + Diphosphate + S-Adenosyl-L-methionine <=> ATP + L-Methionine + H2O (R00177, EC 2.5.1.6). Catalysed by S-adenosylmethionine synthetase: metK (SGPB_0638).
Step 2: S-Adenosyl-L-methionine <=> S-Adenosyl-L-homocysteine. Reaction R10404. No gene is listed for this step.
Step 3: S-Adenosyl-L-homocysteine <=> S-Ribosyl-L-homocysteine. S-Adenosyl-L-homocysteine + H2O <=> S-Ribosyl-L-homocysteine + Adenine (R00194, EC 3.2.2.9). Catalysed by adenosylhomocysteine nucleosidase: mtnN (SGPB_1534).
Step 4: S-Ribosyl-L-homocysteine <=> L-Homocysteine. S-Ribosyl-L-homocysteine <=> (S)-4,5-Dihydroxypentane-2,3-dione + L-Homocysteine (R01291, EC 4.4.1.21). Catalysed by S-ribosylhomocysteine lyase: luxS (SGPB_0387).
Step 5: L-Homocysteine <=> L-Cystathionine. Reaction R10305. No gene is listed for this step.
Step 6: L-Cystathionine <=> L-Cysteine. Reaction R01001. No gene is listed for this step.

C4-dicarboxylic acid cycle, phosphoenolpyruvate carboxykinase type (module M00170, partly present)
Step 1: Phosphoenolpyruvate <=> Oxaloacetate. Orthophosphate + Oxaloacetate <=> H2O + Phosphoenolpyruvate + CO2 (R00345, EC 4.1.1.31). Catalysed by phosphoenolpyruvate carboxylase: ppc (SGPB_1409).
Step 2: Oxaloacetate <=> L-Aspartate. Reaction R00355. No gene is listed for this step.
Step 3: L-Aspartate <=> Oxaloacetate. Reaction R00355. No gene is listed for this step.
Step 4: Oxaloacetate <=> Phosphoenolpyruvate. ATP + Oxaloacetate <=> ADP + Phosphoenolpyruvate + CO2 (R00341, EC 4.1.1.49). Catalysed by phosphoenolpyruvate carboxykinase (ATP): pckA (SGPB_0625).

Glycogen degradation, glycogen => glucose-6P (module M00855, partly present)
Step 1: Starch <=> D-Glucose 1-phosphate. Starch + Orthophosphate <=> Amylose + D-Glucose 1-phosphate (R02111, EC 2.4.1.1). Catalysed by glycogen phosphorylase: glgP (SGPB_1311); 4-alpha-glucanotransferase: malQ (SGPB_1312).
Step 2: D-Glucose 1-phosphate <=> D-Glucose 6-phosphate (R08639, EC 5.4.2.2). Catalysed by phosphoglucomutase: manB.

Further reactions
3-Oxopropanoate <=> 3-Hydroxypropanoate. 3-Hydroxypropanoate + NADP+ <=> 3-Oxopropanoate + NADPH + H+ (R09289, EC 1.1.1.-). Catalysed by 3-hydroxy acid dehydrogenase / malonic semialdehyde reductase: SGPB_0880.
2-Hydroxymuconate <=> gamma-Oxalocrotonate (R03966, EC 5.3.2.6). Catalysed by 4-oxalocrotonate tautomerase: SGPB_0894.
Acetaldehyde <=> Acetyl-CoA. Acetaldehyde + CoA + NAD+ <=> Acetyl-CoA + NADH + H+ (R00228, EC 1.2.1.10). Catalysed by acetaldehyde dehydrogenase / alcohol dehydrogenase: adhE (SGPB_0206).
2-Hydroxy-5-methyl-cis,cis-muconate <=> 2-Oxo-5-methyl-cis-muconate (R05389, EC 5.3.2.6). Catalysed by 4-oxalocrotonate tautomerase: SGPB_0894.
2-Oxoglutarate <=> L-Glutamate. L-Glutamate + NADP+ + H2O <=> 2-Oxoglutarate + Ammonia + NADPH + H+ (R00248, EC 1.4.1.13, 1.4.1.4). Catalysed by glutamate dehydrogenase (NADP+): gdhA (SGPB_1198); glutamate synthase (NADPH) large chain: gltB (SGPB_1817); glutamate synthase (NADPH) small chain: gltD (SGPB_1816).
D-Erythrose 4-phosphate + Glycerone phosphate <=> Sedoheptulose 1,7-bisphosphate. Sedoheptulose 1,7-bisphosphate <=> Glycerone phosphate + D-Erythrose 4-phosphate (R01829, EC 4.1.2.13). Catalysed by fructose-bisphosphate aldolase, class II: fbaA.
5'-Methylthioadenosine <=> 5-Methylthio-D-ribose. 5'-Methylthioadenosine + H2O <=> Adenine + 5-Methylthio-D-ribose (R01401, EC 3.2.2.9). Catalysed by adenosylhomocysteine nucleosidase: mtnN.
5-Oxopentanoate <=> Glutarate. 5-Oxopentanoate + NAD+ + H2O <=> Glutarate + NADH + H+ (R02401, EC 1.2.1.20). Catalysed by succinate-semialdehyde dehydrogenase / glutarate-semialdehyde dehydrogenase: gabD (SGPB_0792).
D-Glycerate <=> 2-Phospho-D-glycerate. D-Glycerate + ATP <=> 2-Phospho-D-glycerate + ADP (R08572, EC 2.7.1.165). Catalysed by glycerate 2-kinase: glxK (SGPB_1359).
alpha-D-Glucose 6-phosphate <=> beta-D-Glucose 6-phosphate (R02739, EC 5.3.1.9). Catalysed by glucose-6-phosphate isomerase: pgi.
L-Glutamate <=> L-Glutamyl-tRNA(Glu). tRNA(Glu) + L-Glutamate + ATP <=> L-Glutamyl-tRNA(Glu) + Diphosphate + AMP (R05578, EC 6.1.1.24). Catalysed by nondiscriminating glutamyl-tRNA synthetase: gltX (SGPB_1874).
2-Phosphoglycolate <=> Glycolate. 2-Phosphoglycolate + H2O <=> Glycolate + Orthophosphate (R01334, EC 3.1.3.18). Catalysed by phosphoglycolate phosphatase: gph.2 (SGPB_2001).
Glycine <=> Ammonia. Glycine + Tetrahydrofolate + NAD+ <=> 5,10-Methylenetetrahydrofolate + Ammonia + CO2 + NADH + H+ (R01221, EC 1.4.1.27). Catalysed by dihydrolipoyl dehydrogenase: pdhD (SGPB_0744).
Guanosine <=> alpha-D-Ribose 1-phosphate. Guanosine + Orthophosphate <=> Guanine + alpha-D-Ribose 1-phosphate (R02147, EC 2.4.2.1). Catalysed by purine-nucleoside phosphorylase: punA (SGPB_0803); purine-nucleoside phosphorylase: deoD (SGPB_0806).
Adenylyl-[sulfur-carrier protein] <=> Thiocarboxy-[sulfur-carrier protein]. [Enzyme]-S-sulfanylcysteine + Adenylyl-[sulfur-carrier protein] + Reduced acceptor <=> AMP + Thiocarboxy-[sulfur-carrier protein] + [Enzyme]-cysteine + Acceptor (R07461, EC 2.8.1.4). Catalysed by tRNA uracil 4-sulfurtransferase: thiI (SGPB_1268).
4-Amino-5-hydroxymethyl-2-methylpyrimidine diphosphate + 2-(2-Carboxy-4-methylthiazol-5-yl)ethyl phosphate <=> Thiamin monophosphate. 4-Amino-5-hydroxymethyl-2-methylpyrimidine diphosphate + 2-(2-Carboxy-4-methylthiazol-5-yl)ethyl phosphate <=> Thiamin monophosphate + Diphosphate + CO2 (R10712, EC 2.5.1.3). Catalysed by thiamine-phosphate pyrophosphorylase: thiE.
UDP-glucose <=> UDP-glucuronate. UDP-glucose + H2O + 2 NAD+ <=> UDP-glucuronate + 2 NADH + 2 H+ (R00286, EC 1.1.1.22). Catalysed by UDPglucose 6-dehydrogenase: cpsO (SGPB_0823).
beta-D-Glucuronoside <=> D-Glucuronate. H2O + beta-D-Glucuronoside <=> D-Glucuronate + Alcohol (R01478, EC 3.2.1.31). Catalysed by beta-glucuronidase: uidA (SGPB_0962).
Heparan sulfate <=> (GlcA)2 (GlcN)1 (GlcNAc)1 (LIdoA)1 (S)4. Heparan sulfate + H2O <=> Heparan sulfate + G13034 (R07811, EC 3.2.1.166). Catalysed by heparanase: SGPB_0956.
(GlcA)2 (GlcNAc)1 (S)1 <=> (GlcA)1 (GlcNAc)1 (S)1. G13040 + H2O <=> G09660 + D-Glucuronate (R07818, EC 3.2.1.31). Catalysed by beta-glucuronidase: uidA.
Oxaloacetate + Propanoyl-CoA <=> 2-Methylcitrate. 2-Methylcitrate + CoA <=> Propanoyl-CoA + Oxaloacetate + H2O (R00931, EC 2.3.3.5). Catalysed by 2-methylcitrate synthase: citZ.
(Z)-But-2-ene-1,2,3-tricarboxylate <=> (2S,3R)-3-Hydroxybutane-1,2,3-tricarboxylate. (2S,3R)-3-Hydroxybutane-1,2,3-tricarboxylate <=> (Z)-But-2-ene-1,2,3-tricarboxylate + H2O (R04425, EC 4.2.1.99). Catalysed by aconitate hydratase A / 2-methylisocitrate dehydratase: citB.
L-Leucine <=> 4-Methyl-2-oxopentanoate. L-Leucine + 2-Oxoglutarate <=> 4-Methyl-2-oxopentanoate + L-Glutamate (R01090, EC 2.6.1.42). Catalysed by branched-chain amino acid aminotransferase: ilvE.
Enzyme N6-(dihydrolipoyl)lysine <=> Enzyme N6-(lipoyl)lysine. Enzyme N6-(dihydrolipoyl)lysine + NAD+ <=> Enzyme N6-(lipoyl)lysine + NADH + H+ (R07618, EC 1.8.1.4). Catalysed by dihydrolipoyl dehydrogenase: pdhD.
D-Fructose 6-phosphate <=> D-Mannose 6-phosphate. D-Mannose 6-phosphate <=> D-Fructose 6-phosphate (R00772, EC 5.3.1.8). Catalysed by mannose-6-phosphate isomerase: manA (SGPB_0148).
D-Glyceraldehyde 3-phosphate + Pyruvate <=> 1-Deoxy-D-xylulose 5-phosphate. Pyruvate + D-Glyceraldehyde 3-phosphate <=> 1-Deoxy-D-xylulose 5-phosphate + CO2 (R05636, EC 2.2.1.7). Catalysed by 1-deoxy-D-xylulose-5-phosphate synthase: dxs (SGPB_1212).
4-(Cytidine 5'-diphospho)-2-C-methyl-D-erythritol <=> 2-Phospho-4-(cytidine 5'-diphospho)-2-C-methyl-D-erythritol. 4-(Cytidine 5'-diphospho)-2-C-methyl-D-erythritol + ATP <=> 2-Phospho-4-(cytidine 5'-diphospho)-2-C-methyl-D-erythritol + ADP (R05634, EC 2.7.1.148). Catalysed by 4-diphosphocytidyl-2-C-methyl-D-erythritol kinase: ispE (SGPB_0077).
Pyruvate <=> L-Alanine. L-Alanine + 2-Oxoglutarate <=> Pyruvate + L-Glutamate (R00258, EC 2.6.1.2). Catalysed by alanine-synthesizing transaminase: SGPB_1707.
Anthraniloyl-CoA <=> 2-Methylquinolin-4-ol. Anthraniloyl-CoA + 2 Malonyl-CoA <=> 2-Methylquinolin-4-ol + 3 CO2 + 3 CoA (R12049, EC 2.3.1.-). Catalysed by acyl carrier protein: acpA (SGPB_0026), acpB (SGPB_0289).
2-Dehydropantoate <=> (R)-Pantoate. (R)-Pantoate + NADP+ <=> 2-Dehydropantoate + NADPH + H+ (R02472, EC 1.1.1.169). Catalysed by 2-dehydropantoate 2-reductase: panE (SGPB_0217).
2-Amino-3-carboxymuconate semialdehyde <=> 2-Aminomuconate semialdehyde. 2-Amino-3-carboxymuconate semialdehyde <=> 2-Aminomuconate semialdehyde + CO2 (R04323, EC 4.1.1.45). Catalysed by aminocarboxymuconate-semialdehyde decarboxylase: SGPB_0737.
5,10-Methylenetetrahydrofolate <=> 5-Methyltetrahydrofolate. 5-Methyltetrahydrofolate + NAD+ <=> 5,10-Methylenetetrahydrofolate + NADH + H+ (R07168, EC 1.5.1.54). Catalysed by methionine synthase / methylenetetrahydrofolate reductase (NADH): yitJ.
2-Oxo-3-hydroxy-4-phosphobutanoate <=> O-Phospho-4-hydroxy-L-threonine. O-Phospho-4-hydroxy-L-threonine + 2-Oxoglutarate <=> 2-Oxo-3-hydroxy-4-phosphobutanoate + L-Glutamate (R05085, EC 2.6.1.52). Catalysed by phosphoserine aminotransferase: serC.
D-Glyceraldehyde 3-phosphate <=> 3-Phospho-D-glycerate. D-Glyceraldehyde 3-phosphate + NADP+ + H2O <=> 3-Phospho-D-glycerate + NADPH + H+ (R01058, EC 1.2.1.9). Catalysed by glyceraldehyde-3-phosphate dehydrogenase (NADP+): gapN (SGPB_0624).
Adenosine <=> Inosine. Adenosine + H2O <=> Inosine + Ammonia (R01560, EC 3.5.4.4). Catalysed by adenosine deaminase: add (SGPB_1385).
Inosine <=> Hypoxanthine. Inosine + Orthophosphate <=> Hypoxanthine + alpha-D-Ribose 1-phosphate (R01863, EC 2.4.2.1). Catalysed by purine-nucleoside phosphorylase: punA; purine-nucleoside phosphorylase: deoD.
Thiamin monophosphate <=> Thiamine. Thiamin monophosphate + H2O <=> Thiamine + Orthophosphate (R02135, EC 3.1.3.100). Catalysed by ribosome biogenesis GTPase / thiamine phosphate phosphatase: engC (SGPB_1832).
Thiamine <=> Thiamin diphosphate. ATP + Thiamine <=> AMP + Thiamin diphosphate (R00619, EC 2.7.6.2). Catalysed by thiamine pyrophosphokinase: thiN (SGPB_1830).
UDP-N-acetyl-alpha-D-glucosamine <=> UDP-2-acetamido-4-dehydro-2,6-dideoxyglucose. UDP-N-acetyl-alpha-D-glucosamine <=> UDP-2-acetamido-4-dehydro-2,6-dideoxyglucose + H2O (R10266, EC 4.2.1.135). Catalysed by UDP-N-acetylglucosamine 4,6-dehydratase: cpsE (SGPB_0813).
7,8-Diaminononanoate <=> Dethiobiotin. ATP + 7,8-Diaminononanoate + CO2 <=> ADP + Orthophosphate + Dethiobiotin (R03182, EC 6.3.3.3). Catalysed by dethiobiotin synthetase: bioD (SGPB_1744).
Dethiobiotin <=> Biotin. Dethiobiotin + Sulfur donor + 2 S-Adenosyl-L-methionine + 2 e- + 2 H+ <=> Biotin + 2 L-Methionine + 2 5'-Deoxyadenosine (R01078, EC 2.8.1.6). Catalysed by biotin synthase: bioB (SGPB_1745).
L-Threonine <=> 2-Oxobutanoate. L-Threonine <=> 2-Oxobutanoate + Ammonia (R00996, EC 4.3.1.19). Catalysed by threonine dehydratase: ilvA (SGPB_0260).
7,8-Dihydroneopterin 3'-triphosphate <=> 6-Pyruvoyltetrahydropterin. 7,8-Dihydroneopterin 3'-triphosphate <=> 6-Pyruvoyltetrahydropterin + Triphosphate (R04286, EC 4.2.3.12). Catalysed by 6-pyruvoyltetrahydropterin/6-carboxytetrahydropterin synthase: queD.
Ammonia <=> L-Glutamine. ATP + L-Glutamate + Ammonia <=> ADP + Orthophosphate + L-Glutamine (R00253, EC 6.3.1.2). Catalysed by glutamine synthetase: glnA (SGPB_1818).
O-Phospho-L-homoserine <=> L-Threonine. O-Phospho-L-homoserine + H2O <=> L-Threonine + Orthophosphate (R01466, EC 4.2.3.1). Catalysed by threonine synthase: thrC (SGPB_0043).
D-Galacturonate <=> D-Tagaturonate (R01983, EC 5.3.1.12). Catalysed by glucuronate isomerase: uxaC.
L-Serine <=> Pyruvate. L-Serine <=> Pyruvate + Ammonia (R00220, EC 4.3.1.17, 4.3.1.19). Catalysed by L-serine dehydratase: sdaB (SGPB_1999), sdaA (SGPB_2000); threonine dehydratase: ilvA.
8-Amino-7-(carboxyamino)nonanoate <=> Dethiobiotin. 8-Amino-7-(carboxyamino)nonanoate + ATP <=> Dethiobiotin + ADP + Orthophosphate (R12934, EC 6.3.3.3). Catalysed by dethiobiotin synthetase: bioD.
L-Glutamate + L-Cysteine <=> gamma-L-Glutamyl-L-cysteine. ATP + L-Glutamate + L-Cysteine <=> ADP + Orthophosphate + gamma-L-Glutamyl-L-cysteine (R00894, EC 6.3.2.2). Catalysed by glutamate---cysteine ligase / glutathione synthase: SGPB_1922.
Decaprenol phosphate + UDP-N-acetyl-D-glucosamine <=> GlcNAc-pyrophosphoryldecaprenol. UDP-N-acetyl-D-glucosamine + Decaprenol phosphate <=> UMP + GlcNAc-pyrophosphoryldecaprenol (R12075, EC 2.7.8.35). Catalysed by UDP-GlcNAc:undecaprenyl-phosphate/decaprenyl-phosphate GlcNAc-1-phosphate transferase: rfe (SGPB_0269).
S-Adenosyl-L-methionine <=> S-Adenosyl-L-homocysteine. S-Adenosyl-L-methionine + DNA cytosine <=> S-Adenosyl-L-homocysteine + 5-Methylcytosine in DNA (R04858, EC 2.1.1.37). Catalysed by DNA (cytosine-5)-methyltransferase 1: dcm.1 (SGPB_0423), dcm.2 (SGPB_1145), dcm.3 (SGPB_1975).
1D-myo-Inositol 3-phosphate <=> myo-Inositol. 1D-myo-Inositol 3-phosphate + H2O <=> myo-Inositol + Orthophosphate (R01187, EC 3.1.3.25). Catalysed by myo-inositol-1(or 4)-monophosphatase: SGPB_1016.
Dihydrolipoylprotein <=> Lipoylprotein. Dihydrolipoylprotein + NAD+ <=> Lipoylprotein + NADH + H+ (R03815, EC 1.8.1.4). Catalysed by dihydrolipoyl dehydrogenase: pdhD.
1-Acyl-sn-glycerol 3-phosphate <=> Phosphatidate. Phosphatidate + CoA <=> 1-Acyl-sn-glycerol 3-phosphate + Acyl-CoA (R02241, EC 2.3.1.51). Catalysed by 1-acyl-sn-glycerol-3-phosphate acyltransferase: plsC (SGPB_0540).
(S)-1-Pyrroline-5-carboxylate <=> L-Proline. L-Proline + NAD+ <=> (S)-1-Pyrroline-5-carboxylate + NADH + H+ (R01248, EC 1.5.1.2). Catalysed by pyrroline-5-carboxylate reductase: proC.
Succinate semialdehyde <=> Succinate. Succinate semialdehyde + NAD+ + H2O <=> Succinate + NADH + H+ (R00713, EC 1.2.1.16). Catalysed by succinate-semialdehyde dehydrogenase / glutarate-semialdehyde dehydrogenase: gabD.
Succinate semialdehyde <=> Succinate. Succinate semialdehyde + NADP+ + H2O <=> Succinate + NADPH + H+ (R00714, EC 1.2.1.16, 1.2.1.79). Catalysed by succinate-semialdehyde dehydrogenase / glutarate-semialdehyde dehydrogenase: gabD.
Phosphatidate <=> CDP-diacylglycerol. CTP + Phosphatidate <=> Diphosphate + CDP-diacylglycerol (R01799, EC 2.7.7.41). Catalysed by phosphatidate cytidylyltransferase: cdsA (SGPB_0192).
